Pathway: Degradation of aromatic compounds - Alteromonas australica H 17
KEGG pathway aal01220
Organism: Alteromonas australica H 17 (Prokaryotes > Bacteria > other Gammaproteobacteria > Alteromonas)
Derived from the reference map by orthology, which does not show that the pathway is active here.
Class: Pathway map

Reactions
Phenol => 4-Hydroxybenzoate. 4-Hydroxybenzoate <=> Phenol + CO2 (R01238, EC 4.1.1.61). Catalysed by flavin prenyltransferase: EP13_01050.
1-Hydroxymethylnaphthalene => 1-Naphthaldehyde. 1-Hydroxymethylnaphthalene + NAD+ <=> 1-Naphthaldehyde + NADH + H+ (R06917, EC 1.1.1.1). Catalysed by S-(hydroxymethyl)glutathione dehydrogenase / alcohol dehydrogenase: EP13_14770.
(2-Naphthyl)methanol => 2-Naphthaldehyde. (2-Naphthyl)methanol + NAD+ <=> 2-Naphthaldehyde + NADH + H+ (R06927, EC 1.1.1.1). Catalysed by S-(hydroxymethyl)glutathione dehydrogenase / alcohol dehydrogenase: EP13_14770.
